One subsystem of AGORA2 Helicobacter pylori Hp H 6, a genome-scale metabolic model of Helicobacter pylori Hp H 6, version 2.01: 3 reactions and 2 genes.
Reactions are grouped by the subsystem they have in other AGORA2 strains.

- 6,7-dihydrobiopterin + proton + Nicotinamide adenine dinucleotide - reduced → Nicotinamide adenine dinucleotide + 5,6,7,8-tetrahydrobiopterin in the cytoplasm. 6, 7-Dihydropteridine Reductase (EC 1.5.1.34), encoded by AYS12_RS03505. MetaNetX MNXR97436.
- GTP + Water → 7,8-dihydroneopterin 3-triphosphate(4-) + Formate + proton in the cytoplasm. GTP Cyclohydrolase I (EC 3.5.4.16), encoded by 992061.3.1079_1.peg. Rhea 17476; KEGG R00424; MetaNetX MNXR100453.
- 6,7-dihydrobiopterin + proton + Nicotinamide adenine dinucleotide phosphate - reduced → Nicotinamide adenine dinucleotide phosphate + 5,6,7,8-tetrahydrobiopterin in the cytoplasm. NADPH:6, 7-Dihydropteridine Oxidoreductase Ec:1.5.1.34, encoded by AYS12_RS03505. MetaNetX MNXR105334.

Genes: AYS12_RS03505, 992061.3.1079_1.peg

Subsystem: Tetrahydrobiopterin metabolism